A KEGG organism pathway
Organism: Sinorhizobium meliloti 1021 (Prokaryotes > Bacteria > Alphaproteobacteria > Sinorhizobium)
Projected from a reference pathway through KEGG orthologs, so not all of it need apply to this organism.

## Genes
SMc01404: Putative aspartate racemase [K01779; EC 5.1.1.13]

Name of this pathway: Nonribosomal peptide structures - Sinorhizobium meliloti 1021
KEGG pathway sme01054
Class: Metabolism > Metabolism of terpenoids and polyketides
